A KEGG organism pathway
Organism: Enterobacter hormaechei subsp. hormaechei (Prokaryotes > Bacteria > Enterobacteria > Enterobacter)
Derived from the reference map by orthology, which does not show that the pathway is active here.

Reaction sequence 1
Step 1: Nitrate => Nitrite. Nitrite + Acceptor + H2O <=> Nitrate + Reduced acceptor (R00798, EC 1.7.99.-). Catalysed by nitrate reductase / nitrite oxidoreductase, alpha subunit: narZ (LI64_10955), narZ (LI64_12285); nitrate reductase / nitrite oxidoreductase, beta subunit: narH (LI64_10950), narH (LI64_12280); assimilatory nitrate reductase catalytic subunit: LI64_12310; nitrate reductase gamma subunit: narI (LI64_10940), narI (LI64_12270). Alternatively: Nitrate + Hydroquinone <=> Nitrite + Quinone + H2O (R09497, EC 1.7.5.1). Catalysed by nitrate reductase / nitrite oxidoreductase, alpha subunit: narZ; nitrate reductase / nitrite oxidoreductase, beta subunit: narH; nitrate reductase gamma subunit: narI.
Step 2: Nitrite => Ammonia. Ammonia + 3 NAD+ + 2 H2O <=> Nitrite + 3 NADH + 3 H+ (R00787, EC 1.7.1.15, 1.7.1.4). Catalysed by nitrite reductase [NAD(P)H]: LI64_12315; nitrite reductase (NADH) large subunit: LI64_19950; nitrite reductase (NADH) small subunit: nirD (LI64_19955).

The pathway described above: Nitrogen cycle - Enterobacter hormaechei subsp. hormaechei
KEGG pathway eclz01310
Class: Pathway map

Modules complete in this genome
  Assimilatory nitrate reduction, nitrate => ammonia (M00531)
  Dissimilatory nitrate reduction, nitrate => ammonia (M00530)
